Pathway: Sulfur cycle - Arthrobacter sp. ATCC 21022
KEGG pathway arz01320
Organism: Arthrobacter sp. ATCC 21022 (Prokaryotes > Bacteria > Actinomycetota > Paenarthrobacter)
Projected from a reference pathway through KEGG orthologs, so not all of it need apply to this organism.
Only part of this genome's gene assignments is listed here.
Class: Pathway map

Sulfur is one of the six most common chemical elements CHNOPS that constitute living organisms. This map shows a biogeochemical cycle of sulfur compounds and how different microorganisms are responsible for chemical transformations under different environments including atmospheric, hydrospheric and lithospheric environments. Details of chemical reactions and responsible enzymes are shown in map00920 for Sulfur metabolism. Here chemical transformations are represented by KEGG modules, including sulfur reduction from elemental sulfur to hydrogen sulfide by sulfur-reducing bacteria and archaea, sulfide oxidation from hydrogen sulfide to elemental sulfur by sulfur-oxidizing phototrophs, sulfur oxidataion from thiosulfate to sulfate by sulfur-oxidizing chemotrophs, dissimilatory sulfate reduction by sulfate-reducing bacteria and archaea, and assimilatory sulfate reduction by both prokaryotes and eukaryotes excluding animals.

Assimilatory sulfate reduction, sulfate => H2S (module M00176, partly present):
Step 1: Sulfate => Adenylyl sulfate. ATP + Sulfate <=> Diphosphate + Adenylyl sulfate (R00529, EC 2.7.7.4). Catalysed by sulfate adenylyltransferase subunit 1: AUT26_15145; sulfate adenylyltransferase subunit 2: AUT26_15150.
Step 2: Adenylyl sulfate => 3'-Phosphoadenylyl sulfate. Reaction R00509.
Step 3: 3'-Phosphoadenylyl sulfate => Sulfite. Thioredoxin + 3'-Phosphoadenylyl sulfate <=> Thioredoxin disulfide + Sulfite + Adenosine 3',5'-bisphosphate (R02021, EC 1.8.4.8). Catalysed by phosphoadenosine phosphosulfate reductase: AUT26_15155.
Step 4: Sulfite => Hydrogen sulfide. Hydrogen sulfide + 6 Oxidized ferredoxin + 3 H2O <=> Sulfite + 6 Reduced ferredoxin + 6 H+ (R00859, EC 1.8.7.1). Catalysed by sulfite reductase (ferredoxin): AUT26_15160.

Further reactions:
- Hydrogen sulfide => L-Cysteine. O-Acetyl-L-serine + Hydrogen sulfide <=> L-Cysteine + Acetate (R00897, EC 2.5.1.47). Catalysed by cysteine synthase: AUT26_11940.

Modules complete in this genome:
- Cysteine biosynthesis, serine => cysteine (M00021)
